One subsystem of AGORA2 Escherichia coli SE15, a genome-scale metabolic model of Escherichia coli SE15, version 2.01: 14 reactions and 15 genes.

1. Erythrose 4-phosphate dehydrogenase, EC 1.2.1.72
   D-Erythrose 4-phosphate + H2O + NAD+ <=> 4-Phospho-D-erythronate + 2 H+ + NADH  (cytosol)
   Genes: 431946.3.1397.peg
   MetaNetX MNXR1822

2. Erythronate 4-phosphate (4per) dehydrogenase, EC 1.1.1.290
   4-Phospho-D-erythronate + NAD+ <=> H+ + NADH + 2-Oxo-3-hydroxy-4-phosphobutanoate  (cytosol)
   Genes: 431946.3.2296_3.peg or 431946.3.2751_4.peg
   MetaNetX MNXR4160

3. O-Phospho-4-hydroxy-L-threonine:2-oxoglutarate aminotransferase, EC 2.6.1.52
   L-glutamate + 2-Oxo-3-hydroxy-4-phosphobutanoate <=> 2-Oxoglutarate + O-Phospho-4-hydroxy-L-threonine  (cytosol)
   Genes: 431946.3.868.peg
   MetaNetX MNXR32039

4. 4-Hydroxy-L-threonine synthase, EC 4.2.3.1
   H2O + O-Phospho-4-hydroxy-L-threonine => 4-Hydroxy-L-threonine + phosphate  (cytosol)
   Genes: ECSF_RS00020
   MetaNetX MNXR239

5. NAD-dependent threonine 4-phosphate dehydrogenase, EC 1.1.1.262
   NAD+ + O-Phospho-4-hydroxy-L-threonine <=> 2-Amino-3-oxo-4-phosphonooxybutyrate + H+ + NADH  (cytosol)
   Genes: 431946.3.57_6.peg or 431946.3.643_7.peg
   MetaNetX MNXR85368

6. 4-hydroxythreonine-4-phosphate dehydrogenase, EC 1.1.1.262
   2-Amino-3-oxo-4-phosphonooxybutyrate + H+ => 3-Amino-2-oxopropyl phosphate + CO2  (cytosol)
   MetaNetX MNXR85587

7. pyridoxine 5-phosphate synthase, EC 2.6.99.2
   3-Amino-2-oxopropyl phosphate + 1-deoxy-D-xylulose 5-phosphate => 2 H2O + H+ + Pyridoxine 5-phosphate + phosphate  (cytosol)
   Genes: 431946.3.2513.peg
   MetaNetX MNXR8716

8. Pyridoxine 5-Phosphate Oxidase, EC 1.4.3.5
   O2 + Pyridoxine 5-phosphate => Hydrogen peroxide + Pyridoxal 5-phosphate  (cytosol)
   Genes: 431946.3.1557.peg
   MetaNetX MNXR4138

9. Pyridoxal 5-Phosphate Phosphatase, EC 3.1.3.74
   H2O + Pyridoxal 5-phosphate => phosphate + Pyridoxal  (cytosol)
   Genes: 431946.3.724_16.peg
   Rhea 20536; KEGG R00173; MetaNetX MNXR103368

10. Pyridoxal Kinase, EC 2.7.1.35
   ATP + Pyridoxal => ADP + H+ + Pyridoxal 5-phosphate  (cytosol)
   Genes: 431946.3.1555_11.peg or 431946.3.2385_11.peg
   Rhea 10227; KEGG R00174; MetaNetX MNXR103361

11. pyridoxine 5-phosphate oxidase (anaerboic, EC 1.4.3.5
   NAD+ + Pyridoxine 5-phosphate => H+ + NADH + Pyridoxal 5-phosphate  (cytosol)

12. Pyridoxamine Kinase, EC 2.7.1.35
   ATP + Pyridoxamine => ADP + H+ + Pyridoxamine 5-phosphate  (cytosol)
   Genes: ECSF_RS12200 or ECSF_RS07950
   Rhea 25107; KEGG R02493; MetaNetX MNXR103357

13. Pyridoxamine 5-Phosphate Oxidase, EC 1.4.3.5
   H2O + O2 + Pyridoxamine 5-phosphate => Hydrogen peroxide + Ammonium + Pyridoxal 5-phosphate  (cytosol)
   Genes: ECSF_RS07960
   MetaNetX MNXR84084

14. Pyridoxine Kinase, EC 2.7.1.35
   ATP + Pyridoxine => ADP + H+ + Pyridoxine 5-phosphate  (cytosol)
   Genes: ECSF_RS07950 or ECSF_RS12200
   Rhea 25111; KEGG R01909; MetaNetX MNXR103362

Subsystem: Vitamin B6 metabolism